# Cardiolipin Biosynthesis CL(a-13:0/i-14:0/18:0/i-22:0) (PW522974)

Organism: Mus musculus
Category: Metabolic
Propagated by homology from PW397051

## Description
Cardiolipin (CL) is an important component of the inner mitochondrial membrane where it constitutes about 20% of the total lipid composition. It is essential for the optimal function of numerous enzymes that are involved in mitochondrial energy metabolism (Wikipedia). Cardiolipin biosynthesis occurs mainly in the mitochondria, but there also exists an alternative synthesis route for CDP-diacylglycerol that takes place in the endoplasmic reticulum. This second route may supplement this pathway. All membrane-localized enzymes are coloured dark green in the image. First, dihydroxyacetone phosphate (or glycerone phosphate) from glycolysis is used by the cytosolic enzyme glycerol-3-phosphate dehydrogenase [NAD(+)] to synthesize sn-glycerol 3-phosphate. Second, the mitochondrial outer membrane enzyme glycerol-3-phosphate acyltransferase esterifies an acyl-group to the sn-1 position of sn-glycerol 3-phosphate to form 1-acyl-sn-glycerol 3-phosphate (lysophosphatidic acid or LPA). Third, the enzyme 1-acyl-sn-glycerol-3-phosphate acyltransferase converts LPA into phosphatidic acid (PA or 1,2-diacyl-sn-glycerol 3-phosphate) by esterifying an acyl-group to the sn-2 position of the glycerol backbone. PA is then transferred to the inner mitochondrial membrane to continue cardiolipin synthesis. Fourth, magnesium-dependent phosphatidate cytidylyltransferase catalyzes the conversion of PA into CDP-diacylglycerol. Fifth, CDP-diacylglycerol--glycerol-3-phosphate 3-phosphatidyltransferase synthesizes phosphatidylglycerophosphate (PGP). Sixth, phosphatidylglycerophosphatase and protein-tyrosine phosphatase dephosphorylates PGP to form phosphatidylglycerol (PG). Last, cardiolipin synthase catalyzes the synthesis of cardiolipin by transferring a phosphatidyl group from a second CDP-diacylglycerol to PG. It requires a divalent metal cation cofactor.

## Proteins
Glycerol-3-phosphate dehydrogenase [NAD(+)], cytoplasmic (Gpd1, P13707); Glycerol-3-phosphate dehydrogenase [NAD(+)], cytoplasmic (Gpd1, Q5DTS5); 1-Acyl-sn-glycerol-3-phosphate acyltransferase epsilon (Agpat5, Q9D1E8); 1-acyl-sn-glycerol-3-phosphate acyltransferase epsilon (Agpat5, Q8CGN6); Phosphatidate cytidylyltransferase 2 (Cds2, Q99L43); Phosphatidate cytidylyltransferase 2 (Cds2, Q6NSU1); CDP-diacylglycerol--glycerol-3-phosphate 3-phosphatidyltransferase, mitochondrial (Pgs1, Q8BHF7); CDP-diacylglycerol--glycerol-3-phosphate 3-phosphatidyltransferase, mitochondrial (Pgs1, Q8R4R7); Phosphatidylglycerophosphatase and protein-tyrosine phosphatase 1 (Ptpmt1, Q66GT5); Phosphatidylglycerophosphatase and protein-tyrosine phosphatase 1 (Ptpmt1, Q9D622); Glycerol-3-phosphate acyltransferase; Cardiolipin synthase

## Genes in the diagram
Gpam, Crls1

## Metabolites
Anteisotridecanoyl-CoA; CDP-DG(a-13:0/i-14:0); Coenzyme A; Cytidine monophosphate; Cytidine triphosphate; Dihydroxyacetone phosphate; Glycerol 3-phosphate; Hydrogen Ion; Isotetradecanoyl-CoA; LysoPA(a-13:0/0:0); NAD; NADH; PA(a-13:0/i-14:0); PG(16:0/16:0); PGP(a-13:0/i-14:0); Phosphate; Pyrophosphate; Water

## Reactions among these elements
1. Dihydroxyacetone phosphate + NADH => Glycerol 3-phosphate + NAD; catalysed by Glycerol-3-phosphate dehydrogenase [NAD(+)], cytoplasmic (Gpd1)
2. Anteisotridecanoyl-CoA + Glycerol 3-phosphate => Coenzyme A + LysoPA(a-13:0/0:0); catalysed by Glycerol-3-phosphate acyltransferase
3. LysoPA(a-13:0/0:0) + Isotetradecanoyl-CoA => PA(a-13:0/i-14:0) + Coenzyme A; catalysed by 1-Acyl-sn-glycerol-3-phosphate acyltransferase epsilon
4. Cytidine triphosphate + PA(a-13:0/i-14:0) => Pyrophosphate + CDP-DG(a-13:0/i-14:0); catalysed by Phosphatidate cytidylyltransferase 2
5. CDP-DG(a-13:0/i-14:0) + Glycerol 3-phosphate => PGP(a-13:0/i-14:0) + Cytidine monophosphate; catalysed by CDP-diacylglycerol--glycerol-3-phosphate 3-phosphatidyltransferase, mitochondrial